Transport in Lactiplantibacillus plantarum LP91
Subsystem of Lactobacillus plantarum LP91 (Tjmoutinho/Lactobacillus), a genome-scale metabolic model of Lactiplantibacillus plantarum LP91. It holds 110 reactions and 103 genes.
The model file names no subsystems; reactions are grouped by the subsystem or pathway that their identifiers have in BiGG, VMH, KEGG or MetaCyc, so a group may be only a fragment of its pathway.

1. hydrogenase (ubiquinone-8: 2 protons), EC 1.18.99.1
   2 H+ [cytosol] + H2 [cytosol] + Ubiquinone-8 [cytosol] -> 2 H+ [extracellular] + Ubiquinol-8 [cytosol]
   Genes: 1403542_._3_._peg_._842

2. L-methionine R-oxide transport via ABC system
   H2O [cytosol] + ATP [cytosol] + L-methionine R-oxide [extracellular] -> ADP [cytosol] + Phosphate [cytosol] + H+ [cytosol] + L-methionine R-oxide [cytosol]
   Genes: (1403542_._3_._peg_._1301 or 1403542_._3_._peg_._1793) and (1403542_._3_._peg_._1302 or 1403542_._3_._peg_._1792)

3. Lead (Pb+2) ABC transporter
   H2O [cytosol] + ATP [cytosol] + Pb [cytosol] -> ADP [cytosol] + Phosphate [cytosol] + H+ [cytosol] + Pb [extracellular]
   Genes: 1403542_._3_._peg_._2297 or 1403542_._3_._peg_._2502 or 1403542_._3_._peg_._2532

4. glycine transport in/out via proton symport, EC 2.A.3.1.-
   Glycine [extracellular] + H+ [extracellular] <-> Glycine [cytosol] + H+ [cytosol]
   Genes: 1403542_._3_._peg_._1359 or 1403542_._3_._peg_._1696 or 1403542_._3_._peg_._2512

5. oligopeptide-transporting ATPase, EC 3.6.3.23, 3.A.1.5.-
   H2O [cytosol] + ATP [cytosol] + L-alanylglycine [extracellular] -> ADP [cytosol] + Phosphate [cytosol] + H+ [cytosol] + L-alanylglycine [cytosol]
   Genes: 1403542_._3_._peg_._928 or 1403542_._3_._peg_._926 or 1403542_._3_._peg_._927 or (1403542_._3_._peg_._16 or 1403542_._3_._peg_._160 or 1403542_._3_._peg_._161 or 1403542_._3_._peg_._2724 or 1403542_._3_._peg_._563 or 1403542_._3_._peg_._72 or 1403542_._3_._peg_._924)

6. Dipeptide transport via ABC system (ala-thr), EC 3.A.1.5.-
   H2O [cytosol] + ATP [cytosol] + ala-L-Thr-L [extracellular] -> ADP [cytosol] + Phosphate [cytosol] + H+ [cytosol] + ala-L-Thr-L [cytosol]
   Genes: 1403542_._3_._peg_._928 or 1403542_._3_._peg_._926 or 1403542_._3_._peg_._927 or (1403542_._3_._peg_._16 or 1403542_._3_._peg_._160 or 1403542_._3_._peg_._161 or 1403542_._3_._peg_._2724 or 1403542_._3_._peg_._563 or 1403542_._3_._peg_._72 or 1403542_._3_._peg_._924)

7. Dipeptide transport via ABC system (ala-glu), EC 3.A.1.5.-
   H2O [cytosol] + ATP [cytosol] + ala-L-glu-L [extracellular] -> ADP [cytosol] + Phosphate [cytosol] + H+ [cytosol] + ala-L-glu-L [cytosol]
   Genes: 1403542_._3_._peg_._928 or 1403542_._3_._peg_._926 or 1403542_._3_._peg_._927 or (1403542_._3_._peg_._16 or 1403542_._3_._peg_._160 or 1403542_._3_._peg_._161 or 1403542_._3_._peg_._2724 or 1403542_._3_._peg_._563 or 1403542_._3_._peg_._72 or 1403542_._3_._peg_._924)

8. salicin transport via PEP:Pyr PTS
   Phosphoenolpyruvate [cytosol] + Salicin [extracellular] <-> Pyruvate [cytosol] + Salicin-6P [cytosol]
   Genes: (1403542_._3_._peg_._2429 or 1403542_._3_._peg_._2649 or 1403542_._3_._peg_._2653 or 1403542_._3_._peg_._652) and (1403542_._3_._peg_._2429 or 1403542_._3_._peg_._2649 or 1403542_._3_._peg_._2653 or 1403542_._3_._peg_._652) and (1403542_._3_._peg_._2649 or 1403542_._3_._peg_._2653 or 1403542_._3_._peg_._652) and 1403542_._3_._peg_._934

9. D-glucosamine transport via PEP:Pyr PTS
   Phosphoenolpyruvate [cytosol] + GLUM [extracellular] <-> Pyruvate [cytosol] + D-Glucosamine phosphate [cytosol]
   Genes: 1403542_._3_._peg_._934

10. D-fructose transport via PEP:Pyr PTS
   Phosphoenolpyruvate [cytosol] + D-Fructose [extracellular] <-> Pyruvate [cytosol] + D-fructose-1-phosphate [cytosol]
   Genes: 1403542_._3_._peg_._1572 and 1403542_._3_._peg_._1572 and 1403542_._3_._peg_._1572 and 1403542_._3_._peg_._934

11. mannitol transport via PEP:Pyr PTS
   Phosphoenolpyruvate [cytosol] + D-Mannitol [extracellular] <-> Pyruvate [cytosol] + D-mannitol-1-phosphate [cytosol]
   Genes: 1403542_._3_._peg_._182 and 1403542_._3_._peg_._182 and 1403542_._3_._peg_._184 and 1403542_._3_._peg_._934

12. maltose transport via PEP:Pyr PTS
   Phosphoenolpyruvate [cytosol] + Maltose [extracellular] <-> Pyruvate [cytosol] + maltose-6-phosphate [cytosol]
   Genes: 1403542_._3_._peg_._934

13. sucrose transport via PEP:Pyr PTS
   Phosphoenolpyruvate [cytosol] + Sucrose [extracellular] <-> Pyruvate [cytosol] + 6-Phosphosucrose [cytosol]
   Genes: 1403542_._3_._peg_._2420 and 1403542_._3_._peg_._2420 and 1403542_._3_._peg_._934

14. Galactitol transport via PEP:Pyr PTS
   Phosphoenolpyruvate [cytosol] + Dulcose [extracellular] <-> Pyruvate [cytosol] + Galactitol 1-phosphate [cytosol]
   Genes: 1403542_._3_._peg_._2664 and 1403542_._3_._peg_._2665 and 1403542_._3_._peg_._934

15. N-Acetyl-D-glucosamine transport via PEP:Pyr PTS
   Phosphoenolpyruvate [cytosol] + N-Acetyl-D-glucosamine [extracellular] <-> Pyruvate [cytosol] + N-Acetyl-D-glucosamine 6-phosphate [cytosol]
   Genes: (1403542_._3_._peg_._1877 or 1403542_._3_._peg_._2219) and (1403542_._3_._peg_._1877 or 1403542_._3_._peg_._2219) and 1403542_._3_._peg_._934

16. arbutin transport via PEP:Pyr PTS
   Phosphoenolpyruvate [cytosol] + Ursin [extracellular] <-> Pyruvate [cytosol] + Arbutin-6P [cytosol]
   Genes: (1403542_._3_._peg_._2429 or 1403542_._3_._peg_._2649 or 1403542_._3_._peg_._2653 or 1403542_._3_._peg_._652) and (1403542_._3_._peg_._2429 or 1403542_._3_._peg_._2649 or 1403542_._3_._peg_._2653 or 1403542_._3_._peg_._652) and (1403542_._3_._peg_._2649 or 1403542_._3_._peg_._2653 or 1403542_._3_._peg_._652) and 1403542_._3_._peg_._934

17. D-sorbitol transport via PEP:Pyr PTS
   Phosphoenolpyruvate [cytosol] + Sorbitol [extracellular] <-> Pyruvate [cytosol] + Sorbitol 6-phosphate [cytosol]
   Genes: 1403542_._3_._peg_._934

18. D-mannose transport via PEP:Pyr PTS
   Phosphoenolpyruvate [cytosol] + D-Mannose [extracellular] <-> Pyruvate [cytosol] + D-mannose-6-phosphate [cytosol]
   Genes: (1403542_._3_._peg_._440 or 1403542_._3_._peg_._441) and (1403542_._3_._peg_._440 or 1403542_._3_._peg_._441) and 1403542_._3_._peg_._934

19. D-glucose transport via PEP:Pyr PTS
   D-Glucose [extracellular] + Phosphoenolpyruvate [cytosol] <-> Pyruvate [cytosol] + D-glucose-6-phosphate [cytosol]
   Genes: 1403542_._3_._peg_._934

20. trehalose transport via PEP:Pyr PTS
   Phosphoenolpyruvate [cytosol] + TRHL [extracellular] <-> Pyruvate [cytosol] + Trehalose 6-phosphate [cytosol]
   Genes: (1403542_._3_._peg_._202 or 1403542_._3_._peg_._203 or 1403542_._3_._peg_._2436) and (1403542_._3_._peg_._202 or 1403542_._3_._peg_._203 or 1403542_._3_._peg_._2436) and 1403542_._3_._peg_._934

21. cellobiose transport via PEP:Pyr PTS
   Phosphoenolpyruvate [cytosol] + CELB [extracellular] <-> Pyruvate [cytosol] + cellobiose 6-phoshate [cytosol]
   Genes: ((1403542_._3_._peg_._219 or 1403542_._3_._peg_._2257 or 1403542_._3_._peg_._2645 or 1403542_._3_._peg_._359 or 1403542_._3_._peg_._362 or 1403542_._3_._peg_._866) and 1403542_._3_._peg_._2074) or (1403542_._3_._peg_._2075 or 1403542_._3_._peg_._2256)

22. Cadmium-translocating P-type ATPase, EC 3.6.3.3, 3.6.3.46, 3.A.3.-.-
   H2O [cytosol] + ATP [cytosol] + Cd2+ [cytosol] -> ADP [cytosol] + Phosphate [cytosol] + H+ [cytosol] + Cd2+ [extracellular]
   Genes: 1403542_._3_._peg_._2297 or 1403542_._3_._peg_._2502 or 1403542_._3_._peg_._2532

23. ATP phosphohydrolase (glycerol-3-phosphate-importing), EC 3.6.3.20, 7.6.2.j
   H2O [cytosol] + ATP [cytosol] + Glycerol-3-phosphate [extracellular] -> ADP [cytosol] + Phosphate [cytosol] + H+ [cytosol] + Glycerol-3-phosphate [cytosol]
   Genes: 1403542_._3_._peg_._971 or 1403542_._3_._peg_._970

24. H2Ot5
   H2O [cytosol] -> H2O [extracellular]

25. Na+/glutamate symport
   L-Glutamate [extracellular] + Na+ [extracellular] <-> L-Glutamate [cytosol] + Na+ [cytosol]
   Genes: 1403542_._3_._peg_._2107

26. L-arabinose transport via proton symport
   H+ [extracellular] + L-Arabinose [extracellular] <-> H+ [cytosol] + L-Arabinose [cytosol]
   Genes: 1403542_._3_._peg_._2674

27. oligopeptide-transporting ATPase, EC 3.6.3.23, 3.A.1.5.-
   H2O [cytosol] + ATP [cytosol] + Cys-Gly [extracellular] -> ADP [cytosol] + Phosphate [cytosol] + H+ [cytosol] + Cys-Gly [cytosol]
   Genes: 1403542_._3_._peg_._928 or 1403542_._3_._peg_._926 or 1403542_._3_._peg_._927 or (1403542_._3_._peg_._16 or 1403542_._3_._peg_._160 or 1403542_._3_._peg_._161 or 1403542_._3_._peg_._2724 or 1403542_._3_._peg_._563 or 1403542_._3_._peg_._72 or 1403542_._3_._peg_._924)

28. D-gluconate transport via proton symport, reversible
   H+ [extracellular] + GLCN [extracellular] <-> H+ [cytosol] + GLCN [cytosol]
   Genes: 1403542_._3_._peg_._913

29. Ammonia transport via diffusion
   NH3 [extracellular] <-> NH3 [cytosol]
   Genes: 1403542_._3_._peg_._275

30. iron (II) transport via ABC system
   H2O [cytosol] + ATP [cytosol] + Fe2+ [extracellular] -> ADP [cytosol] + Phosphate [cytosol] + H+ [cytosol] + Fe2+ [cytosol]
   Genes: 1403542_._3_._peg_._1070

31. oligopeptide-transporting ATPase, EC 3.6.3.23, 3.A.1.5.-
   H2O [cytosol] + ATP [cytosol] + Gly-Met [extracellular] -> ADP [cytosol] + Phosphate [cytosol] + H+ [cytosol] + Gly-Met [cytosol]
   Genes: 1403542_._3_._peg_._928 or 1403542_._3_._peg_._926 or 1403542_._3_._peg_._927 or (1403542_._3_._peg_._16 or 1403542_._3_._peg_._160 or 1403542_._3_._peg_._161 or 1403542_._3_._peg_._2724 or 1403542_._3_._peg_._563 or 1403542_._3_._peg_._72 or 1403542_._3_._peg_._924)

32. phosphate-transporting ATPase, EC 3.6.3.27, 3.A.1.7.-, 7.3.2.1
   H2O [cytosol] + ATP [cytosol] + Phosphate [extracellular] <-> ADP [cytosol] + 2 Phosphate [cytosol] + H+ [cytosol]
   Genes: (1403542_._3_._peg_._520 or 1403542_._3_._peg_._530) and (1403542_._3_._peg_._533 or 1403542_._3_._peg_._534) and 1403542_._3_._peg_._531 and 1403542_._3_._peg_._532

33. nonpolar-amino-acid-transporting ATPase, EC 3.6.3.22
   H2O [cytosol] + ATP [cytosol] + L-Methionine [extracellular] -> ADP [cytosol] + Phosphate [cytosol] + L-Methionine [cytosol] + H+ [cytosol]
   Genes: (1403542_._3_._peg_._1301 or 1403542_._3_._peg_._1793) and (1403542_._3_._peg_._1302 or 1403542_._3_._peg_._1792)

34. cytochrome oxidase bo3 (ubiquinol-8: 2.5 protons)
   0.5 O2 [cytosol] + 2.5 H+ [cytosol] + Ubiquinol-8 [cytosol] -> H2O [cytosol] + 2.5 H+ [extracellular] + Ubiquinone-8 [cytosol]
   Genes: 1403542_._3_._peg_._842 and 1403542_._3_._peg_._843

35. Choline ABC transport
   H2O [cytosol] + ATP [cytosol] + Choline sulfate [extracellular] -> ADP [cytosol] + Phosphate [cytosol] + H+ [cytosol] + Choline sulfate [cytosol]
   Genes: 1403542_._3_._peg_._1186

36. zinc transport via ABC system, EC 3.A.1.15.-, 7.2.2.s
   H2O [cytosol] + ATP [cytosol] + Zn2+ [extracellular] -> ADP [cytosol] + Phosphate [cytosol] + Zn2+ [cytosol] + H+ [cytosol]
   Genes: 1403542_._3_._peg_._342

37. choline transport via ABC system
   H2O [cytosol] + ATP [cytosol] + Choline [extracellular] -> ADP [cytosol] + Phosphate [cytosol] + H+ [cytosol] + Choline [cytosol]
   Genes: 1403542_._3_._peg_._1186

38. oligopeptide-transporting ATPase, EC 3.6.3.23, 3.A.1.5.-
   H2O [cytosol] + ATP [cytosol] + ala-L-asp-L [extracellular] -> ADP [cytosol] + Phosphate [cytosol] + H+ [cytosol] + ala-L-asp-L [cytosol]
   Genes: 1403542_._3_._peg_._928 or 1403542_._3_._peg_._926 or 1403542_._3_._peg_._927 or (1403542_._3_._peg_._16 or 1403542_._3_._peg_._160 or 1403542_._3_._peg_._161 or 1403542_._3_._peg_._2724 or 1403542_._3_._peg_._563 or 1403542_._3_._peg_._72 or 1403542_._3_._peg_._924)

39. Gly-Phe ABC transporters, EC 3.A.1.5.-
   H2O [cytosol] + ATP [cytosol] + Gly-Phe [extracellular] -> ADP [cytosol] + Phosphate [cytosol] + H+ [cytosol] + Gly-Phe [cytosol]
   Genes: 1403542_._3_._peg_._928 or 1403542_._3_._peg_._926 or 1403542_._3_._peg_._927 or (1403542_._3_._peg_._16 or 1403542_._3_._peg_._160 or 1403542_._3_._peg_._161 or 1403542_._3_._peg_._2724 or 1403542_._3_._peg_._563 or 1403542_._3_._peg_._72 or 1403542_._3_._peg_._924)

40. D-serine transport via proton symport, EC 2.A.3.1.-
   H+ [extracellular] + D-Serine [extracellular] <-> H+ [cytosol] + D-Serine [cytosol]
   Genes: 1403542_._3_._peg_._1359 or 1403542_._3_._peg_._1696 or 1403542_._3_._peg_._2512

41. SERt2, EC 2.A.42.-.-
   L-Serine [extracellular] + H+ [extracellular] <-> L-Serine [cytosol] + H+ [cytosol]
   Genes: (1403542_._3_._peg_._1359 or 1403542_._3_._peg_._1696 or 1403542_._3_._peg_._2512) or 1403542_._3_._peg_._379

42. D-xylose transport in via proton symport
   H+ [extracellular] + Xylose [extracellular] <-> H+ [cytosol] + Xylose [cytosol]
   Genes: 1403542_._3_._peg_._2674 or (1403542_._3_._peg_._259 or 1403542_._3_._peg_._720)

43. ferrichrome transport via ABC system
   H2O [cytosol] + ATP [cytosol] + Ferrichrome [extracellular] -> ADP [cytosol] + Phosphate [cytosol] + H+ [cytosol] + Ferrichrome [cytosol]
   Genes: 1403542_._3_._peg_._2349

44. D-methionine transport via ABC system, EC 7.4.2.j
   H2O [cytosol] + ATP [cytosol] + D-Methionine [extracellular] -> ADP [cytosol] + Phosphate [cytosol] + H+ [cytosol] + D-Methionine [cytosol]
   Genes: (1403542_._3_._peg_._1301 or 1403542_._3_._peg_._1793) and (1403542_._3_._peg_._1302 or 1403542_._3_._peg_._1792)

45. Butyro-betaine ABC transport
   H2O [cytosol] + ATP [cytosol] + Butyro-betaine [extracellular] -> ADP [cytosol] + Phosphate [cytosol] + H+ [cytosol] + Butyro-betaine [cytosol]
   Genes: 1403542_._3_._peg_._289 and 1403542_._3_._peg_._289 and 1403542_._3_._peg_._290

46. Gly-Cys ABC transporters, EC 3.A.1.5.-
   H2O [cytosol] + ATP [cytosol] + Gly-Cys [extracellular] -> ADP [cytosol] + Phosphate [cytosol] + H+ [cytosol] + Gly-Cys [cytosol]
   Genes: 1403542_._3_._peg_._928 or 1403542_._3_._peg_._926 or 1403542_._3_._peg_._927 or (1403542_._3_._peg_._16 or 1403542_._3_._peg_._160 or 1403542_._3_._peg_._161 or 1403542_._3_._peg_._2724 or 1403542_._3_._peg_._563 or 1403542_._3_._peg_._72 or 1403542_._3_._peg_._924)

47. Xanthine ion-coupled transport, EC 2.A.40.-.-
   H+ [extracellular] + XAN [extracellular] <-> H+ [cytosol] + XAN [cytosol]
   Genes: 1403542_._3_._peg_._2054

48. oligopeptide-transporting ATPase, EC 3.6.3.23, 3.A.1.5.-
   H2O [cytosol] + ATP [cytosol] + Gly-Gln [extracellular] -> ADP [cytosol] + Phosphate [cytosol] + H+ [cytosol] + Gly-Gln [cytosol]
   Genes: 1403542_._3_._peg_._928 or 1403542_._3_._peg_._926 or 1403542_._3_._peg_._927 or (1403542_._3_._peg_._16 or 1403542_._3_._peg_._160 or 1403542_._3_._peg_._161 or 1403542_._3_._peg_._2724 or 1403542_._3_._peg_._563 or 1403542_._3_._peg_._72 or 1403542_._3_._peg_._924)

49. allantoin transport in via proton symport
   H+ [extracellular] + Allantoin [extracellular] <-> H+ [cytosol] + Allantoin [cytosol]
   Genes: 1403542_._3_._peg_._2541

50. riboflavin transport in via proton symport
   H+ [extracellular] + Riboflavin [extracellular] <-> H+ [cytosol] + Riboflavin [cytosol]
   Genes: 1403542_._3_._peg_._1421

51. D-alanine transport via proton symport, EC 2.A.3.1.-
   H+ [extracellular] + D-Alanine [extracellular] <-> H+ [cytosol] + D-Alanine [cytosol]
   Genes: (1403542_._3_._peg_._1359 or 1403542_._3_._peg_._1696 or 1403542_._3_._peg_._2512) or (1403542_._3_._peg_._1359 or 1403542_._3_._peg_._1696 or 1403542_._3_._peg_._2512)

52. D-galactose transport in via proton symport
   H+ [extracellular] + Galactose [extracellular] <-> H+ [cytosol] + Galactose [cytosol]
   Genes: 1403542_._3_._peg_._2674

53. cytosine transport in via proton symport
   H+ [extracellular] + Cytosine [extracellular] <-> H+ [cytosol] + Cytosine [cytosol]
   Genes: 1403542_._3_._peg_._2541

54. Na+/malate symporter
   L-Malate [extracellular] + Na+ [extracellular] <-> L-Malate [cytosol] + Na+ [cytosol]
   Genes: 1403542_._3_._peg_._43 or 1403542_._3_._peg_._822

55. a-ketoglutarate/malate translocator, extracellular
   2-Oxoglutarate [cytosol] + L-Malate [extracellular] <-> 2-Oxoglutarate [extracellular] + L-Malate [cytosol]
   Genes: 1403542_._3_._peg_._810

56. Transport of a-ketoglutarate, extracellular, EC 2.A.1.6.-
   2-Oxoglutarate [extracellular] + H+ [extracellular] <-> 2-Oxoglutarate [cytosol] + H+ [cytosol]
   Genes: 1403542_._3_._peg_._43 or 1403542_._3_._peg_._822

57. Maltose permease MAL31, EC 2.A.56.-.-
   H+ [extracellular] + L-Malate [extracellular] <-> H+ [cytosol] + L-Malate [cytosol]
   Genes: 1403542_._3_._peg_._43 or 1403542_._3_._peg_._822

58. Thiamine transporter
   H+ [extracellular] + Thiamin [extracellular] <-> H+ [cytosol] + Thiamin [cytosol]
   Genes: 1403542_._3_._peg_._2541

59. L-lactate reversible transport via proton symport
   H+ [extracellular] + L-Lactate [extracellular] <-> H+ [cytosol] + L-Lactate [cytosol]
   Genes: 1403542_._3_._peg_._1362

60. L-lysine reversible transport via proton symport
   L-Lysine [extracellular] + H+ [extracellular] <-> L-Lysine [cytosol] + H+ [cytosol]
   Genes: 1403542_._3_._peg_._745

61. Glycine betaine transport via ABC system, EC 3.A.1.12.-
   H2O [cytosol] + ATP [cytosol] + BET [extracellular] -> ADP [cytosol] + Phosphate [cytosol] + H+ [cytosol] + BET [cytosol]
   Genes: (1403542_._3_._peg_._289 and 1403542_._3_._peg_._289 and 1403542_._3_._peg_._290) or 1403542_._3_._peg_._290

62. Gly-Try ABC transporters, EC 3.A.1.5.-
   H2O [cytosol] + ATP [cytosol] + Gly-Tyr [extracellular] -> ADP [cytosol] + Phosphate [cytosol] + H+ [cytosol] + Gly-Tyr [cytosol]
   Genes: 1403542_._3_._peg_._928 or 1403542_._3_._peg_._926 or 1403542_._3_._peg_._927 or (1403542_._3_._peg_._16 or 1403542_._3_._peg_._160 or 1403542_._3_._peg_._161 or 1403542_._3_._peg_._2724 or 1403542_._3_._peg_._563 or 1403542_._3_._peg_._72 or 1403542_._3_._peg_._924)

63. ATP phosphohydrolase (ferric-ion-transporting), EC 3.6.3.30, 7.2.2.e
   H2O [cytosol] + ATP [cytosol] + fe3 [extracellular] -> ADP [cytosol] + Phosphate [cytosol] + H+ [cytosol] + fe3 [cytosol]

64. Proton sodium antiport
   H+ [cytosol] + Na+ [extracellular] <-> H+ [extracellular] + Na+ [cytosol]
   Genes: (1403542_._3_._peg_._2140 or 1403542_._3_._peg_._314) or (1403542_._3_._peg_._1940 or 1403542_._3_._peg_._592 or 1403542_._3_._peg_._667) or (1403542_._3_._peg_._1940 or 1403542_._3_._peg_._592 or 1403542_._3_._peg_._667)

65. Nitrate reductase (Menaquinol-8)
   2 H+ [cytosol] + Nitrate [cytosol] + Menaquinol 8 [cytosol] <-> H2O [cytosol] + 2 H+ [extracellular] + Nitrite [cytosol] + Menaquinone 8 [cytosol]
   Genes: 1403542_._3_._peg_._1097 and 1403542_._3_._peg_._1098 and 1403542_._3_._peg_._1099 and 1403542_._3_._peg_._1100

66. manganese transport in via proton symport, EC 2.A.55.-.-
   Mn2+ [extracellular] + H+ [extracellular] -> Mn2+ [cytosol] + H+ [cytosol]
   Genes: 1403542_._3_._peg_._209 or 1403542_._3_._peg_._2239 or 1403542_._3_._peg_._948

67. cobalt transport in/out via permease (no H+)
   Co2+ [cytosol] <-> Co2+ [extracellular]
   Genes: 1403542_._3_._peg_._1664

68. Nitrate reductase (Ubiquinol-8), EC 1.7.99.4
   2 H+ [cytosol] + Nitrate [cytosol] + Ubiquinol-8 [cytosol] -> H2O [cytosol] + 2 H+ [extracellular] + Nitrite [cytosol] + Ubiquinone-8 [cytosol]
   Genes: 1403542_._3_._peg_._1097 and 1403542_._3_._peg_._1098 and 1403542_._3_._peg_._1099 and 1403542_._3_._peg_._1100

69. arsenobetaine transport in via ABC system
   H2O [cytosol] + ATP [cytosol] + ARSENOBETAINE [extracellular] -> ADP [cytosol] + Phosphate [cytosol] + H+ [cytosol] + ARSENOBETAINE [cytosol]
   Genes: 1403542_._3_._peg_._289 and 1403542_._3_._peg_._289 and 1403542_._3_._peg_._290

70. L-methionine S-oxide transport via ABC system
   H2O [cytosol] + ATP [cytosol] + L-Methionine S-oxide [extracellular] -> ADP [cytosol] + Phosphate [cytosol] + H+ [cytosol] + L-Methionine S-oxide [cytosol]
   Genes: (1403542_._3_._peg_._1301 or 1403542_._3_._peg_._1793) and (1403542_._3_._peg_._1302 or 1403542_._3_._peg_._1792)

71. Mercury (Hg+2) ABC transporter
   H2O [cytosol] + ATP [cytosol] + Hg2+ [cytosol] -> ADP [cytosol] + Phosphate [cytosol] + H+ [cytosol] + Hg2+ [extracellular]
   Genes: 1403542_._3_._peg_._2297 or 1403542_._3_._peg_._2502 or 1403542_._3_._peg_._2532

72. oligopeptide-transporting ATPase, EC 3.6.3.23, 3.A.1.5.-
   H2O [cytosol] + ATP [cytosol] + Ala-Leu [extracellular] -> ADP [cytosol] + Phosphate [cytosol] + H+ [cytosol] + Ala-Leu [cytosol]
   Genes: 1403542_._3_._peg_._928 or 1403542_._3_._peg_._926 or 1403542_._3_._peg_._927 or (1403542_._3_._peg_._16 or 1403542_._3_._peg_._160 or 1403542_._3_._peg_._161 or 1403542_._3_._peg_._2724 or 1403542_._3_._peg_._563 or 1403542_._3_._peg_._72 or 1403542_._3_._peg_._924)

73. oligopeptide-transporting ATPase, EC 3.6.3.23
   H2O [cytosol] + ATP [cytosol] + gly-asp-L [extracellular] -> ADP [cytosol] + Phosphate [cytosol] + H+ [cytosol] + gly-asp-L [cytosol]
   Genes: 1403542_._3_._peg_._928 or 1403542_._3_._peg_._926 or 1403542_._3_._peg_._927 or (1403542_._3_._peg_._16 or 1403542_._3_._peg_._160 or 1403542_._3_._peg_._161 or 1403542_._3_._peg_._2724 or 1403542_._3_._peg_._563 or 1403542_._3_._peg_._72 or 1403542_._3_._peg_._924)

74. cytochrome oxidase bd (menaquinol-8: 2 protons)
   0.5 O2 [cytosol] + 2 H+ [cytosol] + Menaquinol 8 [cytosol] -> H2O [cytosol] + 2 H+ [extracellular] + Menaquinone 8 [cytosol]
   Genes: 1403542_._3_._peg_._842 or 1403542_._3_._peg_._843

75. monosaccharide-transporting ATPase, EC 3.6.3.17
   H2O [cytosol] + ATP [cytosol] + D-Ribose [extracellular] -> ADP [cytosol] + Phosphate [cytosol] + H+ [cytosol] + D-Ribose [cytosol]
   Genes: 1403542_._3_._peg_._2701

76. Hypoxanthine ion-coupled transport
   H+ [extracellular] + HYXN [extracellular] <-> H+ [cytosol] + HYXN [cytosol]
   Genes: 1403542_._3_._peg_._2056 or 1403542_._3_._peg_._623

77. Crotono-betaine ABC transport
   H2O [cytosol] + ATP [cytosol] + crotonobetaine [extracellular] -> ADP [cytosol] + Phosphate [cytosol] + H+ [cytosol] + crotonobetaine [cytosol]
   Genes: 1403542_._3_._peg_._289 and 1403542_._3_._peg_._289 and 1403542_._3_._peg_._290

78. Dipeptide transport via ABC system (gly-pro-L), EC 3.A.1.5.-
   H2O [cytosol] + ATP [cytosol] + gly-pro-L [extracellular] -> ADP [cytosol] + Phosphate [cytosol] + H+ [cytosol] + gly-pro-L [cytosol]
   Genes: 1403542_._3_._peg_._928 or 1403542_._3_._peg_._926 or 1403542_._3_._peg_._927 or (1403542_._3_._peg_._16 or 1403542_._3_._peg_._160 or 1403542_._3_._peg_._161 or 1403542_._3_._peg_._2724 or 1403542_._3_._peg_._563 or 1403542_._3_._peg_._72 or 1403542_._3_._peg_._924)

79. Gly-Leu ABC transporters, EC 3.A.1.5.-
   H2O [cytosol] + ATP [cytosol] + Gly-Leu [extracellular] -> ADP [cytosol] + Phosphate [cytosol] + H+ [cytosol] + Gly-Leu [cytosol]
   Genes: 1403542_._3_._peg_._928 or 1403542_._3_._peg_._926 or 1403542_._3_._peg_._927 or (1403542_._3_._peg_._16 or 1403542_._3_._peg_._160 or 1403542_._3_._peg_._161 or 1403542_._3_._peg_._2724 or 1403542_._3_._peg_._563 or 1403542_._3_._peg_._72 or 1403542_._3_._peg_._924)

80. Biotin ABC transporter
   H2O [cytosol] + ATP [cytosol] + BIOT [extracellular] -> ADP [cytosol] + Phosphate [cytosol] + H+ [cytosol] + BIOT [cytosol]
   Genes: 1403542_._3_._peg_._264

81. ABC-type manganese permease complex, EC 3.6.3.35, 3.A.1.15.-, 7.2.2.c
   H2O [cytosol] + ATP [cytosol] + Mn2+ [extracellular] -> ADP [cytosol] + Phosphate [cytosol] + Mn2+ [cytosol] + H+ [cytosol]
   Genes: 1403542_._3_._peg_._817 and 1403542_._3_._peg_._818 and 1403542_._3_._peg_._819

82. O2 transport via diffusion
   O2 [extracellular] <-> O2 [cytosol]

83. Dipeptide transport via ABC system (gly-glu)
   H2O [cytosol] + ATP [cytosol] + gly-glu-L [extracellular] -> ADP [cytosol] + Phosphate [cytosol] + H+ [cytosol] + gly-glu-L [cytosol]
   Genes: 1403542_._3_._peg_._928 or 1403542_._3_._peg_._926 or 1403542_._3_._peg_._927 or (1403542_._3_._peg_._16 or 1403542_._3_._peg_._160 or 1403542_._3_._peg_._161 or 1403542_._3_._peg_._2724 or 1403542_._3_._peg_._563 or 1403542_._3_._peg_._72 or 1403542_._3_._peg_._924)

84. oligopeptide-transporting ATPase, EC 3.6.3.23, 3.A.1.5.-
   H2O [cytosol] + ATP [cytosol] + Ala-Gln [extracellular] -> ADP [cytosol] + Phosphate [cytosol] + H+ [cytosol] + Ala-Gln [cytosol]
   Genes: 1403542_._3_._peg_._928 or 1403542_._3_._peg_._926 or 1403542_._3_._peg_._927 or (1403542_._3_._peg_._16 or 1403542_._3_._peg_._160 or 1403542_._3_._peg_._161 or 1403542_._3_._peg_._2724 or 1403542_._3_._peg_._563 or 1403542_._3_._peg_._72 or 1403542_._3_._peg_._924)

85. Uracil permease, EC 2.A.40.-.-
   H+ [extracellular] + Uracil [extracellular] <-> H+ [cytosol] + Uracil [cytosol]
   Genes: 1403542_._3_._peg_._2541 or 1403542_._3_._peg_._1810

86. ATP phosphohydrolase (polar-amino-acid-importing), EC 3.6.3.21, 7.4.2.1
   H2O [cytosol] + ATP [cytosol] + L-Glutamine [extracellular] -> ADP [cytosol] + Phosphate [cytosol] + L-Glutamine [cytosol] + H+ [cytosol]
   Genes: 1403542_._3_._peg_._646

87. Dipeptide transport via ABC system (met-ala), EC 3.A.1.5.-
   H2O [cytosol] + ATP [cytosol] + met-L-ala-L [extracellular] -> ADP [cytosol] + Phosphate [cytosol] + H+ [cytosol] + met-L-ala-L [cytosol]
   Genes: 1403542_._3_._peg_._928 or 1403542_._3_._peg_._926 or 1403542_._3_._peg_._927 or (1403542_._3_._peg_._16 or 1403542_._3_._peg_._160 or 1403542_._3_._peg_._161 or 1403542_._3_._peg_._2724 or 1403542_._3_._peg_._563 or 1403542_._3_._peg_._72 or 1403542_._3_._peg_._924)

88. Dipeptide transport via ABC system (gly-asn), EC 3.A.1.5.-
   H2O [cytosol] + ATP [cytosol] + gly-asn-L [extracellular] -> ADP [cytosol] + Phosphate [cytosol] + H+ [cytosol] + gly-asn-L [cytosol]
   Genes: 1403542_._3_._peg_._928 or 1403542_._3_._peg_._926 or 1403542_._3_._peg_._927 or (1403542_._3_._peg_._16 or 1403542_._3_._peg_._160 or 1403542_._3_._peg_._161 or 1403542_._3_._peg_._2724 or 1403542_._3_._peg_._563 or 1403542_._3_._peg_._72 or 1403542_._3_._peg_._924)

89. Potassium uptake, EC 1.A.1.-.-
   K+ [extracellular] <-> K+ [cytosol]
   Genes: 1403542_._3_._peg_._1716

90. oligopeptide-transporting ATPase, EC 3.6.3.23, 3.A.1.5.-
   H2O [cytosol] + ATP [cytosol] + Ala-His [extracellular] -> ADP [cytosol] + Phosphate [cytosol] + H+ [cytosol] + Ala-His [cytosol]
   Genes: 1403542_._3_._peg_._928 or 1403542_._3_._peg_._926 or 1403542_._3_._peg_._927 or (1403542_._3_._peg_._16 or 1403542_._3_._peg_._160 or 1403542_._3_._peg_._161 or 1403542_._3_._peg_._2724 or 1403542_._3_._peg_._563 or 1403542_._3_._peg_._72 or 1403542_._3_._peg_._924)

91. thiamine transport via ABC system, EC 7.6.2.p
   H2O [cytosol] + ATP [cytosol] + Thiamin [extracellular] -> ADP [cytosol] + Phosphate [cytosol] + H+ [cytosol] + Thiamin [cytosol]
   Genes: 1403542_._3_._peg_._176 and 1403542_._3_._peg_._177

92. CO2 transporter via diffusion
   CO2 [extracellular] <-> CO2 [cytosol]

93. NMN permease
   Nicotinamide ribonucleotide [extracellular] -> Nicotinamide ribonucleotide [cytosol]

94. L-tryptophan transport in via proton symport, EC 2.A.3.1.-
   L-Tryptophan [extracellular] + H+ [extracellular] -> L-Tryptophan [cytosol] + H+ [cytosol]

95. chlorideion transport out via diffusion
   Cl- [extracellular] -> Cl- [cytosol]

96. sulfate transport in via proton symport, EC 2.A.53.-.-
   Sulfate [extracellular] + H+ [extracellular] -> Sulfate [cytosol] + H+ [cytosol]

97. ATP-dependent permease AUS1
   Lanosterol [extracellular] -> Lanosterol [cytosol]

98. spermidine transport via ABC system, EC 3.6.3.31
   H2O [cytosol] + ATP [cytosol] + Spermidine [extracellular] -> ADP [cytosol] + Phosphate [cytosol] + H+ [cytosol] + Spermidine [cytosol]

99. Pantothenate sodium symporter
   PAN [extracellular] + Na+ [extracellular] -> PAN [cytosol] + Na+ [cytosol]

100. Menaquinone transport
   Menaquinone 7 [extracellular] -> Menaquinone 7 [cytosol]

101. Heme transport via ABC system
   H2O [cytosol] + ATP [cytosol] + Heme [extracellular] -> ADP [cytosol] + Phosphate [cytosol] + Heme [cytosol] + H+ [cytosol]

102. Branched chain amino acid:H+ symporter (Isoleucine)
   H+ [extracellular] + L-Isoleucine [extracellular] -> H+ [cytosol] + L-Isoleucine [cytosol]

103. L-valine transport in via proton symport
   H+ [extracellular] + L-Valine [extracellular] -> H+ [cytosol] + L-Valine [cytosol]

104. Octadecanoate transport via proton symport
   H+ [extracellular] + ocdca [extracellular] -> H+ [cytosol] + ocdca [cytosol]

105. calcium transport in/out via proton antiporter, EC 2.A.19.-.-
   Ca2+ [extracellular] + H+ [cytosol] -> Ca2+ [cytosol] + H+ [extracellular]

106. folate transport via proton simport
   H+ [extracellular] + Folate [extracellular] -> H+ [cytosol] + Folate [cytosol]

107. Copper transport via ABC system
   H2O [cytosol] + ATP [cytosol] + Cu2+ [extracellular] -> ADP [cytosol] + Phosphate [cytosol] + Cu2+ [cytosol] + H+ [cytosol]
   Genes: 1403542_._3_._peg_._2297 or 1403542_._3_._peg_._2502 or 1403542_._3_._peg_._2532

108. Copper-transporting ATPase, EC 3.6.3.-, 3.6.3.4, 3.A.3.-.-
   H2O [cytosol] + ATP [cytosol] + Cu2+ [cytosol] -> ADP [cytosol] + Phosphate [cytosol] + Cu2+ [extracellular] + H+ [cytosol]
   Genes: 1403542_._3_._peg_._2297 or 1403542_._3_._peg_._2502 or 1403542_._3_._peg_._2532

109. Mg2+-importing ATPase, EC 3.6.3.2, 7.2.2.m
   H2O [cytosol] + ATP [cytosol] + Mg [extracellular] -> ADP [cytosol] + Phosphate [cytosol] + H+ [cytosol] + Mg [cytosol]

110. magnesium transport in/out via permease (no H+), EC 1.A.35.-.-
   Mg [cytosol] <-> Mg [extracellular]
   Genes: 1403542_._3_._peg_._1664